EMBL GEMs Lactobacillus reuteri DSM 20016: Carbohydrates and related molecules
Organism: Lactobacillus reuteri DSM 20016
6 reactions and 5 genes.
The model file names no subsystems; reactions are grouped by the subsystem or pathway that their identifiers have in BiGG, VMH, KEGG or MetaCyc, so a group may be only a fragment of its pathway.

1. Arabinose reductase (ARABRr), EC 1.1.1.2, 1.1.1.21
   L-Arabinose + H+ + Nicotinamide adenine dinucleotide phosphate - reduced ⇌ Nicotinamide adenine dinucleotide phosphate + L Arabinitol  (cytosol)
   Genes: WP_003667839.1 or WP_003669587.1

2. Gluconokinase (GNKr), EC 2.7.1.12
   ATP + D Gluconate → 6-Phospho-D-gluconate + ADP + H+  (cytosol)
   Genes: WP_003668059.1

3. Maltodextrin glucosidase  dextrin (MLTG6)
   2 H2O + Dextrin → 2 D-Glucose  (cytosol)
   Genes: WP_003669620.1

4. B phosphoglucomutase (PGMT_B), EC 5.4.2.6
   Beta D glucose 6 phosphate ⇌ Beta D Glucose 1 phosphate  (cytosol)
   Genes: WP_003669573.1

5. D sorbitol dehydrogenase (SORD_D), EC 1.1.99.21
   Flavin adenine dinucleotide oxidized + D-Sorbitol ⇌ Flavin adenine dinucleotide reduced + L Sorbose  (cytosol)

6. Succinate dehydrogenase (SUCD5_BS)
   Flavin adenine dinucleotide reduced [cytosol] + 2 H+ [extracellular space] + Menaquinone 7 [cytosol] → Flavin adenine dinucleotide oxidized [cytosol] + 2 H+ [cytosol] + Menaquinol 7 [cytosol]